Sphingolipid metabolism in Escherichia coli 93 001
Subsystem of AGORA2 Escherichia coli 93 001, a genome-scale metabolic model of Escherichia coli 93 001, version 2.01. It holds 13 reactions and 8 genes.

- N-Acetyl-D-galactosaminyl-1,4-beta-N-acetylneuraminyl-2,3-alpha-D- galactosyl-1,4-beta-D-glucosylceramide + H2O <-> N-acetylneuraminate + GA2 in the cytosol. N-Acetyl-D-galactosaminyl-(N-acetylneuraminyl)-D-galactosyl-D-glucosylceramide Hydrolase, encoded by WP_000871478.1.
- beta-D-Galactosyl-1,4-beta-D-glucosylceramide + N-acetylneuraminate <-> alpha-N-acetylneuraminosyl-(2->3)-beta-D-galactosyl-(1->4)-beta-D-glucosylceramide(1-) + H2O in the cytosol. (N-Acetylneuraminyl)-D-galactosyl-D-glucosylceramide hydrolase, encoded by WP_000871478.1.
- beta-D-Galactosyl-1,4-beta-D-glucosylceramide + H2O <-> D-Galactose + D-glucosyl-N-acylsphingosine in the cytosol. beta-D-Galactosyl-1,4-beta-D-glucosylceramide galactohydrolase, encoded by WP_000177948.1 or EC93001_RS03335.
- beta-D-Galactosyl-1,4-beta-D-glucosylceramide + H2O <-> beta D-Galactose + D-glucosyl-N-acylsphingosine in the cytosol. beta-D-Galactosyl-1,4-beta-D-glucosylceramide galactohydrolase, encoded by EC93001_RS03335 or WP_000177948.1.
- ceramide 1-phosphate(2-) + H2O -> N-acylsphingosine + phosphate in the cytosol. Phosphatidate Phosphatase (EC 3.1.3.4), encoded by WP_001302045.1.
- N-acylsphingosine + Phosphatidylcholine -> diglyceride + sphingomyelin betaine in the cytosol. Sphingomyelin Synthase (Homo Sapiens), encoded by WP_000461646.1.
- H2O + sphingomyelin betaine -> choline phosphate(1-) + N-acylsphingosine + H+ in the cytosol. Sphingomyelin Phosphodiesterase (EC 3.1.4.12), encoded by EC93001_RS27855.
- Phosphodimethylethanolamine + S-Adenosyl-L-methionine <-> S-Adenosyl-L-homocysteine + choline phosphate(1-) in the cytosol. S-Adenosyl-L-Methionine:Phosphodimethylethanolamine N-Methyltransferase (EC 2.1.1.103), encoded by WP_000138981.1.
- N-methylethanolaminium phosphate(1-) + S-Adenosyl-L-methionine <-> Phosphodimethylethanolamine + S-Adenosyl-L-homocysteine + 2 H+ in the cytosol. S-Adenosyl-L-Methionine:Methylethanolamine Phosphate N-Methyltransferase (EC 2.1.1.103), encoded by WP_000138981.1.
- H2O + sphingosine 1-phosphate(1-) -> phosphate + sphingosine(1+) in the cytosol. Phosphatidate Phosphatase (EC 3.1.3.4), encoded by WP_001302045.1.
- N-acetylneuraminosyl-D-galactosyl-N-acetyl-D-galactosaminyl-(N-acetylneuraminosyl)-D-galactosyl-D-glucosylceramide dianion + H2O -> N-acetylneuraminate + ganglioside GM1 in the cytosol. Sialidase, Cytosol (Neu2), encoded by WP_000871478.1.
- H+ + Palmitoyl-CoA (n-C16:0CoA) + L-serine -> (2S)-1-hydroxy-3-oxooctadecan-2-aminium + CO2 + CoA in the cytosol. Serine C-Palmitoyltransferase (EC 2.3.1.50), encoded by WP_000184851.1.
- H2O + (2S,3R)-2-azaniumyl-3-hydroxyoctadecyl phosphate -> phosphate + sphinganine(1+) in the cytosol. 3-Sn-Phosphatidate Phosphohydrolase Sphingolipid Metabolism (EC 3.1.3.4), encoded by WP_001302045.1.